B_fragilis_HM_710 (behzadk/ParaGEM): Tyrosine, Tryptophan, and Phenylalanine Metabolism
Organism: an organism or community that the file does not name
23 reactions and 25 genes.
The model file names no subsystems; reactions are grouped by the subsystem or pathway that their identifiers have in BiGG, VMH, KEGG or MetaCyc, so a group may be only a fragment of its pathway.

- D-Erythrose 4-phosphate + H2O + Phosphoenolpyruvate -> 2-Dehydro-3-deoxy-D-arabino-heptonate 7-phosphate + Phosphate in the cytosol. 3-deoxy-D-arabino-heptulosonate 7-phosphate synthetase (EC 2.5.1.54), encoded by EIY92752_1.
- 2-Dehydro-3-deoxy-D-arabino-heptonate 7-phosphate -> 3-Dehydroquinate + Phosphate in the cytosol. 3-dehydroquinate synthase (EC 4.2.3.4), encoded by EIY99450_1 or EIZ00154_1.
- 3-Dehydroquinate -> 3-Dehydroshikimate + H2O in the cytosol. 3-dehydroquinate dehydratase, irreversible (EC 4.2.1.10), encoded by EIY90065_1.
- 3-Dehydroshikimate + H+ + Nicotinamide adenine dinucleotide phosphate - reduced <-> Nicotinamide adenine dinucleotide phosphate + Shikimate in the cytosol. Shikimate dehydrogenase (EC 1.1.1.282), encoded by EIY99627_1.
- ATP + Shikimate -> ADP + H+ + Shikimate 5-phosphate in the cytosol. Shikimate kinase (EC 2.7.1.71), encoded by EIZ00154_1.
- Phosphoenolpyruvate + Shikimate 5-phosphate <-> 5-O-(1-Carboxyvinyl)-3-phosphoshikimate + Phosphate in the cytosol. 3-phosphoshikimate 1-carboxyvinyltransferase (EC 2.5.1.19), encoded by EIY99444_1.
- 5-O-(1-Carboxyvinyl)-3-phosphoshikimate -> Chorismate + Phosphate in the cytosol. Chorismate synthase (EC 4.2.3.5), encoded by EIY93015_1.
- Chorismate + L-Glutamine -> Anthranilate + L-Glutamate + H+ + Pyruvate in the cytosol. Anthranilate synthase (EC 4.1.3.27), encoded by EIY94669_1 or EIY94670_1 or (EIY94670_1 and EIY96449_1).
- Anthranilate + 5-Phospho-alpha-D-ribose 1-diphosphate -> Diphosphate + N-(5-Phospho-D-ribosyl)anthranilate in the cytosol. Anthranilate phosphoribosyltransferase (EC 2.4.2.18), encoded by EIY94669_1 or EIY94670_1 or EIY94671_1.
- N-(5-Phospho-D-ribosyl)anthranilate -> 1-(2-Carboxyphenylamino)-1-deoxy-D-ribulose 5-phosphate in the cytosol. Phosphoribosylanthranilate isomerase (irreversible) (EC 5.3.1.24), encoded by EIY94673_1.
- 1-(2-Carboxyphenylamino)-1-deoxy-D-ribulose 5-phosphate + H+ -> C'-(3-Indolyl)-glycerol 3-phosphate + CO2 + H2O in the cytosol. Indole-3-glycerol-phosphate synthase (EC 4.1.1.48), encoded by EIY94672_1.
- C'-(3-Indolyl)-glycerol 3-phosphate + L-Serine -> Glyceraldehyde 3-phosphate + H2O + L-Tryptophan in the cytosol. Tryptophan synthase (indoleglycerol phosphate) (EC 4.2.1.20), encoded by EIY94674_1 or (EIY94668_1 and EIY94674_1) or (EIY94674_1 and EIY98786_1).
- C'-(3-Indolyl)-glycerol 3-phosphate -> Glyceraldehyde 3-phosphate + Indole in the cytosol. Tryptophan synthase (indoleglycerol phosphate) (EC 4.2.1.20), encoded by EIY94674_1.
- Indole + L-Serine -> H2O + L-Tryptophan in the cytosol. Tryptophan synthase (indole) (EC 4.2.1.20), encoded by EIY94668_1 or EIY98786_1.
- 2-Oxoglutarate + L-Phenylalanine <-> L-Glutamate + Phenylpyruvate in the cytosol. Phenylalanine transaminase (EC 2.6.1.9), encoded by EIY92751_1 or EIY94660_1 or EIY99318_1.
- 2-Oxoglutarate + L-Tyrosine <-> 3-(4-Hydroxyphenyl)pyruvate + L-Glutamate in the cytosol. Tyrosine transaminase (EC 2.6.1.1, 2.6.1.5, 2.6.1.57), encoded by EIY92751_1 or EIY94660_1 or EIY99318_1.
- 3-(4-Hydroxyphenyl)pyruvate + Coenzyme A + Ferredoxin (oxidized form 4:2) <-> CO2 + H+ + 4 Hydroxyphenylacetyl CoA C29H42N7O18P3S + Ferredoxin (reduced form 4:2) in the cytosol. Indolepyruvate ferredoxin oxidoreductase (hydroxyphenylpyvurate), encoded by EIY97821_1 and EIY97822_1 and EIY97824_1 and EIY97825_1.
- Coenzyme A + Phenylpyruvate + Ferredoxin (oxidized form 4:2) <-> CO2 + H+ + Phenylacetyl-CoA + Ferredoxin (reduced form 4:2) in the cytosol. Indolepyruvate ferredoxin oxidoreductase (phenylpyvurate), encoded by EIY97821_1 and EIY97822_1 and EIY97824_1 and EIY97825_1.
- Coenzyme A + Indolepyruvate + Ferredoxin (oxidized form 4:2) <-> CO2 + H+ + Ferredoxin (reduced form 4:2) + S-2-(indol-3-yl)acetyl-CoA in the cytosol. Indolepyruvate ferredoxin oxidoreductase, encoded by EIY97821_1 and EIY97822_1 and EIY97824_1 and EIY97825_1.
- Chorismate -> Prephenate in the cytosol. Chorismate mutase (EC 5.4.99.5), encoded by EIY92750_1 or EIY92752_1 or EIY92753_1.
- Nicotinamide adenine dinucleotide + Prephenate -> 3-(4-Hydroxyphenyl)pyruvate + CO2 + Nicotinamide adenine dinucleotide - reduced in the cytosol. Prephenate dehydrogenase (EC 1.3.1.12), encoded by EIY92753_1.
- H+ + Prephenate -> CO2 + H2O + Phenylpyruvate in the cytosol. Prephenate dehydratase (EC 4.2.1.91), encoded by EIY92750_1.
- H+ + Indolepyruvate <-> CO2 + Indole 3 acetaldehyde in the cytosol. Indole 3 pyruvate decarboxylase (EC 4.1.1.74), no gene assigned.